Steroid degradation in Pseudonocardia dioxanivorans (strain ATCC 55486 / DSM 44775 / JCM 13855 / CB1190)
Subsystem of Path2Models BMID000000141420, a genome-scale metabolic model of Pseudonocardia dioxanivorans (strain ATCC 55486 / DSM 44775 / JCM 13855 / CB1190). It holds 6 reactions and 3 genes.
The model assigns no subsystems; reactions are grouped by the KEGG pathway of their KEGG reaction, so a group may be only a fragment of its pathway. Arrows are two-way because the pipeline did not curate directions.

1. 4,5:9,10-diseco-3-hydroxy-5,9,17-trioxoandrosta-1(10),2-diene-4-oate hydrolase ( (2Z,4Z)-2-hydroxyhexa-2,4-dienoate-forming), EC 3.7.1.17
   H2O + 3-Hydroxy-5,9,17-trioxo-4,5:9,10-disecoandrosta-1(10),2-dien-4-oate ⇌ H(+) + 2-Hydroxy-cis-hex-2,4-dienoate + 9,17-dioxo-1,2,3,4,10,19-hexanorandrostan-5-oate  (intracellular)
   Genes: MetaCyc_GHMF_218_MONOMER

2. 3,4-Dihydroxy-9,10-secoandrosta-1,3,5(10)-triene-9,17-dione:oxygen 4,5-oxidoreductase (decyclizing), EC 1.13.11.25
   H(+) + 3-Hydroxy-5,9,17-trioxo-4,5:9,10-disecoandrosta-1(10),2-dien-4-oate ⇌ 3,4-dihydroxy-9,10-secoandrosta-1,3,5(10)-triene-9,17-dione + dioxygen  (intracellular)

3. 3-hydroxy-9,10-secoandrosta-1,3,5(10)-triene-9,17-dione,FMNH2:oxygen oxidoreductase, EC 1.14.14.12
   H(+) + H2O + 3,4-dihydroxy-9,10-secoandrosta-1,3,5(10)-triene-9,17-dione + flavin mononucleotide ⇌ FMNH2 + dioxygen + 3-hydroxy-9,10-secoandrosta-1,3,5(10)-triene-9,17-dione  (intracellular)

4. R09885
   3-hydroxy-9,10-secoandrosta-1,3,5(10)-triene-9,17-dione ⇌ 9alpha-hydroxyandrosta-1,4-diene-3,17-dione  (intracellular)

5. androsta-1,4-diene-3,17-dione,NADH:oxygen oxidoreductase (9alpha-hydroxylating), EC 1.14.13.142
   H2O + 9alpha-hydroxyandrosta-1,4-diene-3,17-dione + NAD(+) ⇌ H(+) + NADH(2-) + androsta-1,4-diene-3,17-dione + dioxygen  (intracellular)
   Genes: MetaCyc_GHMF_2739_MONOMER

6. androstenedione:acceptor Delta1-oxidoreductase, EC 1.3.99.4
   androstenedione + an oxidized electron acceptor ⇌ AH2 + androsta-1,4-diene-3,17-dione  (intracellular)
   Genes: MetaCyc_GHMF_2628_MONOMER

Genes: MetaCyc_GHMF_218_MONOMER, MetaCyc_GHMF_2628_MONOMER, MetaCyc_GHMF_2739_MONOMER